2-Oxocarboxylic acid metabolism - Streptococcus pneumoniae SPNA45 (serotype 3)
KEGG pathway snu01210
Organism: Streptococcus pneumoniae SPNA45 (serotype 3) (Prokaryotes > Bacteria > Bacilli > Streptococcus)
Genes are placed on KEGG's reference pathway by orthology. The organism may not use every step.
Class: Pathway map

2-Oxocarboxylic acids, also called 2-oxo acids and alpha-keto acids, are the most elementary set of metabolites that includes pyruvate (2-oxopropanoate), 2-oxobutanoate, oxaloacetate (2-oxosuccinate) and 2-oxoglutarate. This diagram illustrates the architecture of chain extension and modification reaction modules for 2-oxocarboxylic acids. The chain extension module RM001 is a tricarboxylic pathway where acetyl-CoA derived carbon is used to extend the chain length by one. The chain modification modules RM002 (including RM032) and RM033, together with a reductive amination step (RC00006 or RC00036), generate basic and branched-chain amino acids, respectively. The modification module RM030 is used in the biosynthesis of glucosinolates, a class of plant secondary metabolites, for conversion to oxime followed by addition of thio-glucose moiety. Furthermore, the chain extension from 2-oxoadipate to 2-oxosuberate is followed by coenzyme B biosynthesis in methonogenic archaea.

Valine/isoleucine biosynthesis, pyruvate => valine / 2-oxobutanoate => isoleucine (module M00019, complete in this genome):
1) Pyruvate => (S)-2-Acetolactate. (S)-2-Acetolactate + CO2 <=> 2 Pyruvate (R00226, EC 2.2.1.6). Catalysed by acetolactate synthase I/II/III large subunit: alsS (SPNA45_01613); acetolactate synthase I/III small subunit: ilvH (SPNA45_01612).
2) (S)-2-Acetolactate <=> 3-Hydroxy-3-methyl-2-oxobutanoic acid (R05071, EC 1.1.1.86). Catalysed by ketol-acid reductoisomerase: ilvC (SPNA45_01611).
3) 3-Hydroxy-3-methyl-2-oxobutanoic acid => (R)-2,3-Dihydroxy-3-methylbutanoate. (R)-2,3-Dihydroxy-3-methylbutanoate + NADP+ <=> 3-Hydroxy-3-methyl-2-oxobutanoic acid + NADPH + H+ (R04440, EC 1.1.1.86). Catalysed by ketol-acid reductoisomerase: ilvC.
  Alternative to steps 2-3: (S)-2-Acetolactate => (R)-2,3-Dihydroxy-3-methylbutanoate. (R)-2,3-Dihydroxy-3-methylbutanoate + NADP+ <=> (S)-2-Acetolactate + NADPH + H+ (R04439, EC 1.1.1.86). Catalysed by ketol-acid reductoisomerase: ilvC.
4) (R)-2,3-Dihydroxy-3-methylbutanoate => 3-Methyl-2-oxobutanoic acid. (R)-2,3-Dihydroxy-3-methylbutanoate <=> 3-Methyl-2-oxobutanoic acid + H2O (R04441, EC 4.2.1.9). Catalysed by dihydroxy-acid dehydratase: ilvD (SPNA45_00082).
5) 3-Methyl-2-oxobutanoic acid <=> L-Valine. L-Valine + 2-Oxoglutarate <=> 3-Methyl-2-oxobutanoic acid + L-Glutamate (R01214, EC 2.6.1.42). Catalysed by branched-chain amino acid aminotransferase: SPNA45_01165.
6) New starting compound: 2-Oxobutanoate => (S)-2-Aceto-2-hydroxybutanoate. Pyruvate + 2-Oxobutanoate <=> (S)-2-Aceto-2-hydroxybutanoate + CO2 (R08648, EC 2.2.1.6). Catalysed by acetolactate synthase I/II/III large subunit: alsS; acetolactate synthase I/III small subunit: ilvH.
7) (S)-2-Aceto-2-hydroxybutanoate <=> (R)-3-Hydroxy-3-methyl-2-oxopentanoate (R05069, EC 1.1.1.86). Catalysed by ketol-acid reductoisomerase: ilvC.
8) (R)-3-Hydroxy-3-methyl-2-oxopentanoate => (R)-2,3-Dihydroxy-3-methylpentanoate. (R)-2,3-Dihydroxy-3-methylpentanoate + NADP+ <=> (R)-3-Hydroxy-3-methyl-2-oxopentanoate + NADPH + H+ (R05068, EC 1.1.1.86). Catalysed by ketol-acid reductoisomerase: ilvC.
9) (R)-2,3-Dihydroxy-3-methylpentanoate => (S)-3-Methyl-2-oxopentanoic acid. (R)-2,3-Dihydroxy-3-methylpentanoate <=> (S)-3-Methyl-2-oxopentanoic acid + H2O (R05070, EC 4.2.1.9). Catalysed by dihydroxy-acid dehydratase: ilvD.
10) (S)-3-Methyl-2-oxopentanoic acid <=> L-Isoleucine. L-Isoleucine + 2-Oxoglutarate <=> (S)-3-Methyl-2-oxopentanoic acid + L-Glutamate (R02199, EC 2.6.1.42). Catalysed by branched-chain amino acid aminotransferase: SPNA45_01165.

Leucine biosynthesis, 2-oxoisovalerate => 2-oxoisocaproate (module M00432, partly present):
1) 3-Methyl-2-oxobutanoic acid + Acetyl-CoA => alpha-Isopropylmalate. alpha-Isopropylmalate + CoA <=> Acetyl-CoA + 3-Methyl-2-oxobutanoic acid + H2O (R01213, EC 2.3.3.13). Catalysed by 2-isopropylmalate synthase: leuA (SPNA45_00924).
2) alpha-Isopropylmalate => (2R,3S)-3-Isopropylmalate. alpha-Isopropylmalate <=> 2-Isopropylmaleate + H2O (R03968, EC 4.2.1.33). Catalysed by 3-isopropylmalate/(R)-2-methylmalate dehydratase small subunit: SPNA45_00927. Then: (2R,3S)-3-Isopropylmalate <=> 2-Isopropylmaleate + H2O (R04001, EC 4.2.1.33). Catalysed by 3-isopropylmalate/(R)-2-methylmalate dehydratase small subunit: SPNA45_00927.
3) (2R,3S)-3-Isopropylmalate => 4-Methyl-2-oxopentanoate. (2R,3S)-3-Isopropylmalate + NAD+ <=> (2S)-2-Isopropyl-3-oxosuccinate + NADH + H+ (R04426, EC 1.1.1.85). Catalysed by 3-isopropylmalate dehydrogenase: leuB (SPNA45_00925). Then: 4-Methyl-2-oxopentanoate + CO2 <=> (2S)-2-Isopropyl-3-oxosuccinate (R01652). Non-enzymatic.

Further reactions:
  (R)-2-Methylmalate => 2-Methylmaleate. (R)-2-Methylmalate <=> 2-Methylmaleate + H2O (R03896, EC 4.2.1.35). Catalysed by 3-isopropylmalate/(R)-2-methylmalate dehydratase small subunit: SPNA45_00927.
  2-Methylmaleate => D-erythro-3-Methylmalate. 2-Methylmaleate + H2O <=> D-erythro-3-Methylmalate (R03898, EC 4.2.1.35). Catalysed by 3-isopropylmalate/(R)-2-methylmalate dehydratase small subunit: SPNA45_00927.
  D-erythro-3-Methylmalate => 2-Oxobutanoate. 2-Oxobutanoate + CO2 + NADH + H+ <=> D-erythro-3-Methylmalate + NAD+ (R00994, EC 1.1.1.85). Catalysed by 3-isopropylmalate dehydrogenase: leuB.
  L-Aspartate => 4-Phospho-L-aspartate. ATP + L-Aspartate <=> ADP + 4-Phospho-L-aspartate (R00480, EC 2.7.2.4). Catalysed by aspartate kinase: SPNA45_01640.
  4-Phospho-L-aspartate => L-Aspartate 4-semialdehyde. L-Aspartate 4-semialdehyde + Orthophosphate + NADP+ <=> 4-Phospho-L-aspartate + NADPH + H+ (R02291, EC 1.2.1.11). Catalysed by aspartate-semialdehyde dehydrogenase: asd (SPNA45_01310).
  2-Oxoglutarate <=> L-Glutamate. L-Alanine + 2-Oxoglutarate <=> Pyruvate + L-Glutamate (R00258, EC 2.6.1.2). Catalysed by alanine-synthesizing transaminase: SPNA45_00226.
  2-Oxoglutarate => Succinyl-CoA. 2-Oxoglutarate + CoA + NAD+ <=> Succinyl-CoA + CO2 + NADH + H+ (R08549, EC 1.2.1.105). Catalysed by dihydrolipoyl dehydrogenase: acoL (SPNA45_01431).
  2-Oxoadipate => Glutaryl-CoA. 2-Oxoadipate + CoA + NAD+ <=> Glutaryl-CoA + CO2 + NADH + H+ (R01933, EC 1.2.1.-). Catalysed by dihydrolipoyl dehydrogenase: acoL.
  Pyruvate => Acetyl-CoA. Pyruvate + CoA + NAD+ <=> Acetyl-CoA + CO2 + NADH + H+ (R00209, EC 1.2.1.104). Catalysed by pyruvate dehydrogenase E1 component subunit alpha: pdhA (SPNA45_01434); pyruvate dehydrogenase E1 component subunit beta: pdhB (SPNA45_01433); dihydrolipoyl dehydrogenase: acoL; pyruvate dehydrogenase E2 component (dihydrolipoyllysine-residue acetyltransferase): acoC (SPNA45_01432).
  (S)-2-Acetolactate => (R)-Acetoin. (S)-2-Acetolactate <=> (R)-Acetoin + CO2 (R02948, EC 4.1.1.5). Catalysed by acetolactate decarboxylase: aldB (SPNA45_00812).
  3-Methyl-2-oxobutanoic acid => 2-Methylpropanoyl-CoA. 3-Methyl-2-oxobutanoic acid + CoA + NAD+ <=> 2-Methylpropanoyl-CoA + CO2 + NADH + H+ (R01210, EC 1.2.1.25). Catalysed by dihydrolipoyl dehydrogenase: acoL.
  2-Oxobutanoate <=> (S)-2-Aminobutanoate. (S)-2-Aminobutanoate + 2-Oxoglutarate <=> 2-Oxobutanoate + L-Glutamate (R10991, EC 2.6.1.42). Catalysed by branched-chain amino acid aminotransferase: SPNA45_01165.
  (S)-3-Methyl-2-oxopentanoic acid => (S)-2-Methylbutanoyl-CoA. (S)-3-Methyl-2-oxopentanoic acid + CoA + NAD+ <=> (S)-2-Methylbutanoyl-CoA + CO2 + NADH + H+ (R03171, EC 1.2.1.25). Catalysed by dihydrolipoyl dehydrogenase: acoL.
  alpha-Isopropylmalate => (2R,3S)-3-Isopropylmalate. (2R,3S)-3-Isopropylmalate <=> alpha-Isopropylmalate (R10170, EC 4.2.1.33). Catalysed by 3-isopropylmalate/(R)-2-methylmalate dehydratase small subunit: SPNA45_00927.
  (2R,3S)-3-Isopropylmalate => 4-Methyl-2-oxopentanoate. (2R,3S)-3-Isopropylmalate + NAD+ <=> 4-Methyl-2-oxopentanoate + CO2 + NADH + H+ (R10052, EC 1.1.1.85). Catalysed by 3-isopropylmalate dehydrogenase: leuB.
  4-Methyl-2-oxopentanoate <=> L-Leucine. L-Leucine + 2-Oxoglutarate <=> 4-Methyl-2-oxopentanoate + L-Glutamate (R01090, EC 2.6.1.42). Catalysed by branched-chain amino acid aminotransferase: SPNA45_01165.
  4-Methyl-2-oxopentanoate => 3-Methylbutanoyl-CoA. 4-Methyl-2-oxopentanoate + CoA + NAD+ <=> 3-Methylbutanoyl-CoA + CO2 + NADH + H+ (R01651, EC 1.2.1.25). Catalysed by dihydrolipoyl dehydrogenase: acoL.
  Links 2-Oxo-5-methylthiopentanoic acid and Homomethionine. 2-Oxo-5-methylthiopentanoic acid + L-Amino acid <=> Homomethionine + 2-Oxo acid (R08622, EC 2.6.1.-). Catalysed by branched-chain amino acid aminotransferase: SPNA45_01165.
  Links 2-Oxo-6-methylthiohexanoic acid and Dihomomethionine. 2-Oxo-6-methylthiohexanoic acid + L-Amino acid <=> Dihomomethionine + 2-Oxo acid (R08626, EC 2.6.1.-). Catalysed by branched-chain amino acid aminotransferase: SPNA45_01165.

Modules complete in this genome:
  Valine/isoleucine biosynthesis, pyruvate => valine / 2-oxobutanoate => isoleucine (M00019)
  Pyruvate oxidation, pyruvate => acetyl-CoA (M00307)

Related pathways:
  Citrate cycle (TCA cycle); Arginine biosynthesis; Alanine, aspartate and glutamate metabolism; Glycine, serine and threonine metabolism; Cysteine and methionine metabolism; Valine, leucine and isoleucine biosynthesis; Lysine biosynthesis; Pyruvate metabolism; Propanoate metabolism; Methane metabolism
